One subsystem of Gut microbiome atlas model msp_0182, a genome-scale metabolic model of Firmicutes bacterium CAG:424 (metagenomic species pangenome msp_0182): 3 reactions.
The model file names no subsystems; reactions are grouped by the subsystem or pathway that their identifiers have in BiGG, VMH, KEGG or MetaCyc, so a group may be only a fragment of its pathway.

- L-Glutamate <=> D-Glutamate in the cytosol. L-Glutamate racemase (EC 5.1.1.3), no gene assigned.
- ATP + D-Glutamate + UDP-N-acetylmuramoyl-L-alanine => ADP + Phosphate + H+ + UDP-N-acetylmuramoyl-L-alanyl-D-glutamate in the cytosol. UDP-N-acetylmuramoyl-L-alanine:D-glutamate ligase(ADP-forming) (EC 6.3.2.9), no gene assigned.
- ATP + L-Alanine + UDP-MurNAc => ADP + Phosphate + H+ + UDP-N-acetylmuramoyl-L-alanine in the cytosol. UDP-N-acetylmuramate:L-alanine ligase (ADP-forming) (EC 6.3.2.8), no gene assigned.

Subsystem: D-Glutamine and D-glutamate metabolism